A KEGG organism pathway
Organism: Ferribacterium limneticum (Prokaryotes > Bacteria > Betaproteobacteria > Ferribacterium)
Derived from the reference map by orthology, which does not show that the pathway is active here.

Reaction sequence 1:
(1) Pyruvate => (S)-2-Acetolactate. (S)-2-Acetolactate + CO2 <=> 2 Pyruvate (R00226, EC 2.2.1.6). Catalysed by acetolactate synthase I/II/III large subunit: ilvB (KI610_07685), ilvB (KI610_14400); acetolactate synthase I/III small subunit: ilvN (KI610_07690), ilvN (KI610_14405).
(2) (S)-2-Acetolactate <=> 3-Hydroxy-3-methyl-2-oxobutanoic acid (R05071, EC 1.1.1.86). Catalysed by ketol-acid reductoisomerase: ilvC (KI610_07695), ilvC (KI610_13565), ilvC (KI610_13760).
(3) 3-Hydroxy-3-methyl-2-oxobutanoic acid => (R)-2,3-Dihydroxy-3-methylbutanoate. (R)-2,3-Dihydroxy-3-methylbutanoate + NADP+ <=> 3-Hydroxy-3-methyl-2-oxobutanoic acid + NADPH + H+ (R04440, EC 1.1.1.86). Catalysed by ketol-acid reductoisomerase: ilvC.
  Alternative to steps 2-3: (S)-2-Acetolactate => (R)-2,3-Dihydroxy-3-methylbutanoate. (R)-2,3-Dihydroxy-3-methylbutanoate + NADP+ <=> (S)-2-Acetolactate + NADPH + H+ (R04439, EC 1.1.1.86). Catalysed by ketol-acid reductoisomerase: ilvC.
(4) (R)-2,3-Dihydroxy-3-methylbutanoate => 3-Methyl-2-oxobutanoic acid. (R)-2,3-Dihydroxy-3-methylbutanoate <=> 3-Methyl-2-oxobutanoic acid + H2O (R04441, EC 4.2.1.9). Catalysed by dihydroxy-acid dehydratase: ilvD (KI610_01635).
(5) 3-Methyl-2-oxobutanoic acid <=> L-Valine. L-Valine + 2-Oxoglutarate <=> 3-Methyl-2-oxobutanoic acid + L-Glutamate (R01214, EC 2.6.1.42). Catalysed by branched-chain amino acid aminotransferase: KI610_06545.
(6) New starting compound: 2-Oxobutanoate => (S)-2-Aceto-2-hydroxybutanoate. Pyruvate + 2-Oxobutanoate <=> (S)-2-Aceto-2-hydroxybutanoate + CO2 (R08648, EC 2.2.1.6). Catalysed by acetolactate synthase I/II/III large subunit: ilvB; acetolactate synthase I/III small subunit: ilvN.
(7) (S)-2-Aceto-2-hydroxybutanoate <=> (R)-3-Hydroxy-3-methyl-2-oxopentanoate (R05069, EC 1.1.1.86). Catalysed by ketol-acid reductoisomerase: ilvC.
(8) (R)-3-Hydroxy-3-methyl-2-oxopentanoate => (R)-2,3-Dihydroxy-3-methylpentanoate. (R)-2,3-Dihydroxy-3-methylpentanoate + NADP+ <=> (R)-3-Hydroxy-3-methyl-2-oxopentanoate + NADPH + H+ (R05068, EC 1.1.1.86). Catalysed by ketol-acid reductoisomerase: ilvC.
(9) (R)-2,3-Dihydroxy-3-methylpentanoate => (S)-3-Methyl-2-oxopentanoic acid. (R)-2,3-Dihydroxy-3-methylpentanoate <=> (S)-3-Methyl-2-oxopentanoic acid + H2O (R05070, EC 4.2.1.9). Catalysed by dihydroxy-acid dehydratase: ilvD.
(10) (S)-3-Methyl-2-oxopentanoic acid <=> L-Isoleucine. L-Isoleucine + 2-Oxoglutarate <=> (S)-3-Methyl-2-oxopentanoic acid + L-Glutamate (R02199, EC 2.6.1.42). Catalysed by branched-chain amino acid aminotransferase: KI610_06545.

Reaction sequence 2:
(1) L-Aspartate => 4-Phospho-L-aspartate. ATP + L-Aspartate <=> ADP + 4-Phospho-L-aspartate (R00480, EC 2.7.2.4). Catalysed by aspartate kinase: KI610_10185.
(2) 4-Phospho-L-aspartate => L-Aspartate 4-semialdehyde. L-Aspartate 4-semialdehyde + Orthophosphate + NADP+ <=> 4-Phospho-L-aspartate + NADPH + H+ (R02291, EC 1.2.1.11). Catalysed by aspartate-semialdehyde dehydrogenase: asd (KI610_04625).
(3) L-Aspartate 4-semialdehyde => (2S,4S)-4-Hydroxy-2,3,4,5-tetrahydrodipicolinate. L-Aspartate 4-semialdehyde + Pyruvate <=> (2S,4S)-4-Hydroxy-2,3,4,5-tetrahydrodipicolinate + H2O (R10147, EC 4.3.3.7). Catalysed by 4-hydroxy-tetrahydrodipicolinate synthase: dapA (KI610_04455).
(4) (2S,4S)-4-Hydroxy-2,3,4,5-tetrahydrodipicolinate => 2,3,4,5-Tetrahydrodipicolinate. 2,3,4,5-Tetrahydrodipicolinate + NAD+ + H2O <=> (2S,4S)-4-Hydroxy-2,3,4,5-tetrahydrodipicolinate + NADH + H+ (R04198, EC 1.17.1.8). Catalysed by 4-hydroxy-tetrahydrodipicolinate reductase: dapB (KI610_04905). Alternatively: 2,3,4,5-Tetrahydrodipicolinate + NADP+ + H2O <=> (2S,4S)-4-Hydroxy-2,3,4,5-tetrahydrodipicolinate + NADPH + H+ (R04199, EC 1.17.1.8). Catalysed by 4-hydroxy-tetrahydrodipicolinate reductase: dapB.
(5) 2,3,4,5-Tetrahydrodipicolinate => N-Succinyl-2-L-amino-6-oxoheptanedioate. Succinyl-CoA + 2,3,4,5-Tetrahydrodipicolinate + H2O <=> CoA + N-Succinyl-2-L-amino-6-oxoheptanedioate (R04365, EC 2.3.1.117). Catalysed by 2,3,4,5-tetrahydropyridine-2,6-dicarboxylate N-succinyltransferase: dapD (KI610_12830).
(6) N-Succinyl-2-L-amino-6-oxoheptanedioate => N-Succinyl-LL-2,6-diaminoheptanedioate. N-Succinyl-LL-2,6-diaminoheptanedioate + 2-Oxoglutarate <=> N-Succinyl-2-L-amino-6-oxoheptanedioate + L-Glutamate (R04475, EC 2.6.1.17). Catalysed by acetylornithine/N-succinyldiaminopimelate aminotransferase: KI610_07890, KI610_14920; N-succinyldiaminopimelate aminotransferase: dapC (KI610_12825).
(7) N-Succinyl-LL-2,6-diaminoheptanedioate => LL-2,6-Diaminoheptanedioate. N-Succinyl-LL-2,6-diaminoheptanedioate + H2O <=> Succinate + LL-2,6-Diaminoheptanedioate (R02734, EC 3.5.1.18). Catalysed by succinyl-diaminopimelate desuccinylase: dapE (KI610_12840).
(8) LL-2,6-Diaminoheptanedioate <=> meso-2,6-Diaminoheptanedioate (R02735, EC 5.1.1.7). Catalysed by diaminopimelate epimerase: dapF (KI610_01030).
(9) meso-2,6-Diaminoheptanedioate => L-Lysine. meso-2,6-Diaminoheptanedioate <=> L-Lysine + CO2 (R00451, EC 4.1.1.20). Catalysed by diaminopimelate decarboxylase: lysA (KI610_01105), KI610_10635.

Reaction sequence 3:
(1) Phosphoenolpyruvate + D-Erythrose 4-phosphate => 2-Dehydro-3-deoxy-D-arabino-heptonate 7-phosphate. Phosphoenolpyruvate + D-Erythrose 4-phosphate + H2O <=> 2-Dehydro-3-deoxy-D-arabino-heptonate 7-phosphate + Orthophosphate (R01826, EC 2.5.1.54). Catalysed by 3-deoxy-7-phosphoheptulonate synthase: aroG (KI610_06410), KI610_11310.
(2) 2-Dehydro-3-deoxy-D-arabino-heptonate 7-phosphate => 3-Dehydroquinate. 2-Dehydro-3-deoxy-D-arabino-heptonate 7-phosphate <=> 3-Dehydroquinate + Orthophosphate (R03083, EC 4.2.3.4). Catalysed by 3-dehydroquinate synthase: aroB (KI610_01155).
(3) 3-Dehydroquinate => 3-Dehydroshikimate. 3-Dehydroquinate <=> 3-Dehydroshikimate + H2O (R03084, EC 4.2.1.10). Catalysed by 3-dehydroquinate dehydratase II: aroQ (KI610_18595).
(4) 3-Dehydroshikimate => Shikimate. Shikimate + NADP+ <=> 3-Dehydroshikimate + NADPH + H+ (R02413, EC 1.1.1.25). Catalysed by shikimate dehydrogenase: aroE (KI610_18470).
(5) Shikimate => Shikimate 3-phosphate. ATP + Shikimate <=> ADP + Shikimate 3-phosphate (R02412, EC 2.7.1.71). Catalysed by shikimate kinase: KI610_01150.
(6) Shikimate 3-phosphate => 5-O-(1-Carboxyvinyl)-3-phosphoshikimate. Phosphoenolpyruvate + Shikimate 3-phosphate <=> Orthophosphate + 5-O-(1-Carboxyvinyl)-3-phosphoshikimate (R03460, EC 2.5.1.19). Catalysed by 3-phosphoshikimate 1-carboxyvinyltransferase: KI610_15890.
(7) 5-O-(1-Carboxyvinyl)-3-phosphoshikimate => Chorismate. 5-O-(1-Carboxyvinyl)-3-phosphoshikimate <=> Chorismate + Orthophosphate (R01714, EC 4.2.3.5). Catalysed by chorismate synthase: aroC (KI610_04590).

Reaction sequence 4 (genes listed for only part of it):
(1) 5-Phospho-alpha-D-ribose 1-diphosphate => 1-(5-Phospho-D-ribosyl)-ATP. 1-(5-Phospho-D-ribosyl)-ATP + Diphosphate <=> ATP + 5-Phospho-alpha-D-ribose 1-diphosphate (R01071, EC 2.4.2.17). Catalysed by ATP phosphoribosyltransferase: KI610_03540; ATP phosphoribosyltransferase regulatory subunit: KI610_08235.
(2) 1-(5-Phospho-D-ribosyl)-ATP => Phosphoribosyl-AMP. 1-(5-Phospho-D-ribosyl)-ATP + H2O <=> Phosphoribosyl-AMP + Diphosphate (R04035, EC 3.6.1.31). Catalysed by phosphoribosyl-ATP pyrophosphohydrolase: KI610_03595.
(3) Phosphoribosyl-AMP => 5-(5-Phospho-D-ribosylaminoformimino)-1-(5-phosphoribosyl)-imidazole-4-carboxamide. Phosphoribosyl-AMP + H2O <=> 5-(5-Phospho-D-ribosylaminoformimino)-1-(5-phosphoribosyl)-imidazole-4-carboxamide (R04037, EC 3.5.4.19). Catalysed by phosphoribosyl-AMP cyclohydrolase: hisI (KI610_03590).
(4) 5-(5-Phospho-D-ribosylaminoformimino)-1-(5-phosphoribosyl)-imidazole-4-carboxamide <=> N-(5'-Phospho-D-1'-ribulosylformimino)-5-amino-1-(5''-phospho-D-ribosyl)-4-imidazolecarboxamide (R04640, EC 5.3.1.16). Catalysed by phosphoribosylformimino-5-aminoimidazole carboxamide ribotide isomerase: hisA (KI610_03580).
(5) N-(5'-Phospho-D-1'-ribulosylformimino)-5-amino-1-(5''-phospho-D-ribosyl)-4-imidazolecarboxamide => D-erythro-1-(Imidazol-4-yl)glycerol 3-phosphate. N-(5'-Phospho-D-1'-ribulosylformimino)-5-amino-1-(5''-phospho-D-ribosyl)-4-imidazolecarboxamide + L-Glutamine <=> D-erythro-1-(Imidazol-4-yl)glycerol 3-phosphate + 1-(5'-Phosphoribosyl)-5-amino-4-imidazolecarboxamide + L-Glutamate (R04558, EC 4.3.2.10). Catalysed by imidazole glycerol-phosphate synthase subunit HisF: hisF (KI610_03585); imidazole glycerol-phosphate synthase subunit HisH: hisH (KI610_03575).
(6) D-erythro-1-(Imidazol-4-yl)glycerol 3-phosphate => 3-(Imidazol-4-yl)-2-oxopropyl phosphate. D-erythro-1-(Imidazol-4-yl)glycerol 3-phosphate <=> 3-(Imidazol-4-yl)-2-oxopropyl phosphate + H2O (R03457, EC 4.2.1.19). Catalysed by imidazoleglycerol-phosphate dehydratase: hisB (KI610_03570).
(7) 3-(Imidazol-4-yl)-2-oxopropyl phosphate => L-Histidinol phosphate. L-Histidinol phosphate + 2-Oxoglutarate <=> 3-(Imidazol-4-yl)-2-oxopropyl phosphate + L-Glutamate (R03243, EC 2.6.1.9). Catalysed by histidinol-phosphate aminotransferase: KI610_03565, KI610_15990.
(8) L-Histidinol phosphate => L-Histidinol. Reaction R03013. No gene is listed for this step.
(9) L-Histidinol => L-Histidinal. L-Histidinol + NAD+ <=> L-Histidinal + NADH + H+ (R03012, EC 1.1.1.23). Catalysed by histidinol dehydrogenase: hisD (KI610_03545).
(10) L-Histidinal => L-Histidine. L-Histidinal + H2O + NAD+ <=> L-Histidine + NADH + H+ (R01163, EC 1.1.1.23). Catalysed by histidinol dehydrogenase: hisD.

Reaction sequence 5:
(1) Chorismate => Anthranilate. Chorismate + Ammonia <=> Anthranilate + Pyruvate + H2O (R00985, EC 4.1.3.27). Catalysed by anthranilate synthase component I: KI610_03065; anthranilate synthase component II: KI610_03165. Alternatively: Chorismate + L-Glutamine <=> Anthranilate + Pyruvate + L-Glutamate (R00986, EC 4.1.3.27). Catalysed by anthranilate synthase component I: KI610_03065; anthranilate synthase component II: KI610_03165.
(2) Anthranilate => N-(5-Phospho-D-ribosyl)anthranilate. N-(5-Phospho-D-ribosyl)anthranilate + Diphosphate <=> Anthranilate + 5-Phospho-alpha-D-ribose 1-diphosphate (R01073, EC 2.4.2.18). Catalysed by anthranilate phosphoribosyltransferase: trpD (KI610_03170).
(3) N-(5-Phospho-D-ribosyl)anthranilate <=> 1-(2-Carboxyphenylamino)-1-deoxy-D-ribulose 5-phosphate (R03509, EC 5.3.1.24). Catalysed by phosphoribosylanthranilate isomerase: KI610_04645.
(4) 1-(2-Carboxyphenylamino)-1-deoxy-D-ribulose 5-phosphate => Indoleglycerol phosphate. 1-(2-Carboxyphenylamino)-1-deoxy-D-ribulose 5-phosphate <=> Indoleglycerol phosphate + CO2 + H2O (R03508, EC 4.1.1.48). Catalysed by indole-3-glycerol phosphate synthase: trpC (KI610_03175).
(5) Indoleglycerol phosphate => L-Tryptophan. L-Serine + Indoleglycerol phosphate <=> L-Tryptophan + D-Glyceraldehyde 3-phosphate + H2O (R02722, EC 4.2.1.20). Catalysed by tryptophan synthase alpha chain: trpA (KI610_04655); tryptophan synthase beta chain: trpB (KI610_04650); tryptophan synthase beta chain: KI610_17630.

Reaction sequence 6:
(1) Glycerone phosphate <=> D-Glyceraldehyde 3-phosphate. D-Glyceraldehyde 3-phosphate <=> Glycerone phosphate (R01015, EC 5.3.1.1). Catalysed by triosephosphate isomerase (TIM): tpiA (KI610_04960).
(2) D-Glyceraldehyde 3-phosphate <=> 3-Phospho-D-glyceroyl phosphate. D-Glyceraldehyde 3-phosphate + Orthophosphate + NAD+ <=> 3-Phospho-D-glyceroyl phosphate + NADH + H+ (R01061, EC 1.2.1.12). Catalysed by glyceraldehyde 3-phosphate dehydrogenase (phosphorylating): gap (KI610_02410), gap (KI610_02470).
(3) 3-Phospho-D-glyceroyl phosphate <=> 3-Phospho-D-glycerate. ATP + 3-Phospho-D-glycerate <=> ADP + 3-Phospho-D-glyceroyl phosphate (R01512, EC 2.7.2.3). Catalysed by phosphoglycerate kinase: KI610_02455.
(4) 3-Phospho-D-glycerate <=> 2-Phospho-D-glycerate. 2-Phospho-D-glycerate <=> 3-Phospho-D-glycerate (R01518, EC 5.4.2.11, 5.4.2.12). Catalysed by 2,3-bisphosphoglycerate-independent phosphoglycerate mutase: gpmI (KI610_01265); 2,3-bisphosphoglycerate-dependent phosphoglycerate mutase: KI610_16735.
(5) 2-Phospho-D-glycerate <=> Phosphoenolpyruvate. 2-Phospho-D-glycerate <=> Phosphoenolpyruvate + H2O (R00658, EC 4.2.1.11). Catalysed by enolase 1/2/3: eno (KI610_11000).
(6) Phosphoenolpyruvate => Pyruvate. ATP + Pyruvate <=> ADP + Phosphoenolpyruvate (R00200, EC 2.7.1.40). Catalysed by pyruvate kinase: pyk (KI610_02450).

Reaction sequence 7:
(1) L-Aspartate => 4-Phospho-L-aspartate. Reaction R00480 (KI610_10185), as in step 1 of reaction sequence 2.
(2) 4-Phospho-L-aspartate => L-Aspartate 4-semialdehyde. Reaction R02291 (asd), as in step 2 of reaction sequence 2.
(3) L-Aspartate 4-semialdehyde => L-Homoserine. L-Homoserine + NAD+ <=> L-Aspartate 4-semialdehyde + NADH + H+ (R01773, EC 1.1.1.3). Catalysed by homoserine dehydrogenase: KI610_10875. Alternatively: L-Homoserine + NADP+ <=> L-Aspartate 4-semialdehyde + NADPH + H+ (R01775, EC 1.1.1.3). Catalysed by homoserine dehydrogenase: KI610_10875.
(4) L-Homoserine => O-Phospho-L-homoserine. ATP + L-Homoserine <=> ADP + O-Phospho-L-homoserine (R01771, EC 2.7.1.39). Catalysed by phosphoserine / homoserine phosphotransferase: thrH (KI610_00375); homoserine kinase type II: KI610_00885.
(5) O-Phospho-L-homoserine => L-Threonine. O-Phospho-L-homoserine + H2O <=> L-Threonine + Orthophosphate (R01466, EC 4.2.3.1). Catalysed by threonine synthase: KI610_10900.

Reaction sequence 8:
(1) L-Glutamate => N-Acetyl-L-glutamate. Acetyl-CoA + L-Glutamate <=> CoA + N-Acetyl-L-glutamate (R00259, EC 2.3.1.1). Catalysed by glutamate N-acetyltransferase / amino-acid N-acetyltransferase: argJ (KI610_03035); amino-acid N-acetyltransferase: argA (KI610_02510).
(2) N-Acetyl-L-glutamate => N-Acetyl-L-glutamate 5-phosphate. ATP + N-Acetyl-L-glutamate <=> ADP + N-Acetyl-L-glutamate 5-phosphate (R02649, EC 2.7.2.8). Catalysed by acetylglutamate kinase: argB (KI610_16600).
(3) N-Acetyl-L-glutamate 5-phosphate => N-Acetyl-L-glutamate 5-semialdehyde. N-Acetyl-L-glutamate 5-semialdehyde + Orthophosphate + NADP+ <=> N-Acetyl-L-glutamate 5-phosphate + NADPH + H+ (R03443, EC 1.2.1.38). Catalysed by N-acetyl-gamma-glutamyl-phosphate reductase: argC (KI610_12215).
(4) N-Acetyl-L-glutamate 5-semialdehyde => N-Acetylornithine. N-Acetylornithine + 2-Oxoglutarate <=> N-Acetyl-L-glutamate 5-semialdehyde + L-Glutamate (R02283, EC 2.6.1.11). Catalysed by acetylornithine/N-succinyldiaminopimelate aminotransferase: KI610_07890, KI610_14920.
(5) N-Acetylornithine => L-Ornithine. N-Acetylornithine + L-Glutamate <=> L-Ornithine + N-Acetyl-L-glutamate (R02282, EC 2.3.1.35). Catalysed by glutamate N-acetyltransferase / amino-acid N-acetyltransferase: argJ.

Reaction sequence 9:
(1) D-Fructose 6-phosphate + D-Glyceraldehyde 3-phosphate <=> D-Erythrose 4-phosphate + D-Xylulose 5-phosphate (R01067, EC 2.2.1.1). Catalysed by transketolase: tkt (KI610_02405), tkt (KI610_02475).
(2) D-Erythrose 4-phosphate + D-Fructose 6-phosphate <=> Sedoheptulose 7-phosphate + D-Glyceraldehyde 3-phosphate. Sedoheptulose 7-phosphate + D-Glyceraldehyde 3-phosphate <=> D-Erythrose 4-phosphate + D-Fructose 6-phosphate (R08575, EC 2.2.1.2). Catalysed by transaldolase: tal (KI610_09520).
(3) Sedoheptulose 7-phosphate + D-Glyceraldehyde 3-phosphate <=> D-Ribose 5-phosphate + D-Xylulose 5-phosphate (R01641, EC 2.2.1.1). Catalysed by transketolase: tkt.
(4) D-Xylulose 5-phosphate <=> D-Ribulose 5-phosphate. D-Ribulose 5-phosphate <=> D-Xylulose 5-phosphate (R01529, EC 5.1.3.1). Catalysed by ribulose-phosphate 3-epimerase: rpe (KI610_02420), rpe (KI610_03055).
(5) D-Ribulose 5-phosphate <=> D-Ribose 5-phosphate. D-Ribose 5-phosphate <=> D-Ribulose 5-phosphate (R01056, EC 5.3.1.6). Catalysed by ribose 5-phosphate isomerase A: rpiA (KI610_02560).

Reaction sequence 10:
(1) Oxaloacetate + Acetyl-CoA => Citrate. Citrate + CoA <=> Acetyl-CoA + H2O + Oxaloacetate (R00351, EC 2.3.3.1). Catalysed by citrate synthase: KI610_08850, gltA (KI610_15025).
(2) Citrate => Isocitrate. Citrate <=> cis-Aconitate + H2O (R01325, EC 4.2.1.3). Catalysed by aconitate hydratase 2 / 2-methylisocitrate dehydratase: acnB (KI610_15165). Then: Isocitrate <=> cis-Aconitate + H2O (R01900, EC 4.2.1.3). Catalysed by aconitate hydratase 2 / 2-methylisocitrate dehydratase: acnB. Alternatively: Citrate <=> Isocitrate (R01324, EC 4.2.1.3). Catalysed by aconitate hydratase 2 / 2-methylisocitrate dehydratase: acnB.
(3) Isocitrate => 2-Oxoglutarate. Isocitrate + NADP+ <=> Oxalosuccinate + NADPH + H+ (R01899, EC 1.1.1.42). Catalysed by isocitrate dehydrogenase: KI610_07435, icd (KI610_07440). Then: Oxalosuccinate <=> 2-Oxoglutarate + CO2 (R00268, EC 1.1.1.42). Catalysed by isocitrate dehydrogenase: KI610_07435, icd. Alternatively: Isocitrate + NADP+ <=> 2-Oxoglutarate + CO2 + NADPH + H+ (R00267, EC 1.1.1.42). Catalysed by isocitrate dehydrogenase: KI610_07435, icd. Alternatively: Isocitrate + NAD+ <=> 2-Oxoglutarate + CO2 + NADH + H+ (R00709, EC 1.1.1.41). Catalysed by isocitrate dehydrogenase (NAD+): KI610_13280.

Reaction sequence 11:
(1) Chorismate <=> Prephenate (R01715, EC 5.4.99.5). Catalysed by chorismate mutase / prephenate dehydratase: pheA (KI610_15995).
(2) Prephenate => Phenylpyruvate. Prephenate <=> Phenylpyruvate + H2O + CO2 (R01373, EC 4.2.1.51). Catalysed by chorismate mutase / prephenate dehydratase: pheA.
(3) Phenylpyruvate => L-Phenylalanine. L-Phenylalanine + 2-Oxoglutarate <=> Phenylpyruvate + L-Glutamate (R00694, EC 2.6.1.57, 2.6.1.9). Catalysed by histidinol-phosphate aminotransferase: KI610_03565, KI610_15990; aromatic-amino-acid transaminase: KI610_11500.

Reaction sequence 12:
(1) Chorismate => Prephenate. Reaction R01715 (pheA), as in step 1 of reaction sequence 11.
(2) Prephenate => 3-(4-Hydroxyphenyl)pyruvate. Prephenate + NAD+ <=> 3-(4-Hydroxyphenyl)pyruvate + CO2 + NADH + H+ (R01728, EC 1.3.1.12). Catalysed by prephenate dehydrogenase: KI610_15985.
(3) 3-(4-Hydroxyphenyl)pyruvate => L-Tyrosine. L-Tyrosine + 2-Oxoglutarate <=> 3-(4-Hydroxyphenyl)pyruvate + L-Glutamate (R00734, EC 2.6.1.57, 2.6.1.9). Catalysed by histidinol-phosphate aminotransferase: KI610_03565, KI610_15990; aromatic-amino-acid transaminase: KI610_11500.

Reaction sequence 13:
(1) L-Glutamate => L-Glutamyl 5-phosphate. ATP + L-Glutamate <=> ADP + L-Glutamyl 5-phosphate (R00239, EC 2.7.2.11). Catalysed by glutamate 5-kinase: KI610_03195.
(2) L-Glutamyl 5-phosphate => L-Glutamate 5-semialdehyde. L-Glutamate 5-semialdehyde + Orthophosphate + NADP+ <=> L-Glutamyl 5-phosphate + NADPH + H+ (R03313, EC 1.2.1.41). Catalysed by glutamate-5-semialdehyde dehydrogenase: KI610_17045.
(3) L-Glutamate 5-semialdehyde => (S)-1-Pyrroline-5-carboxylate. L-Glutamate 5-semialdehyde <=> (S)-1-Pyrroline-5-carboxylate + H2O (R03314). Non-enzymatic.
(4) (S)-1-Pyrroline-5-carboxylate => L-Proline. L-Proline + NADP+ <=> (S)-1-Pyrroline-5-carboxylate + NADPH + H+ (R01251, EC 1.5.1.2). Catalysed by pyrroline-5-carboxylate reductase: KI610_18260.

Reaction sequence 14:
(1) Carbamoyl phosphate + L-Ornithine => L-Citrulline. Carbamoyl phosphate + L-Ornithine <=> Orthophosphate + L-Citrulline (R01398, EC 2.1.3.3). Catalysed by ornithine carbamoyltransferase: argF (KI610_07895).
(2) L-Citrulline + L-Aspartate => N-(L-Arginino)succinate. ATP + L-Citrulline + L-Aspartate <=> AMP + Diphosphate + N-(L-Arginino)succinate (R01954, EC 6.3.4.5). Catalysed by argininosuccinate synthase: KI610_07900.
(3) N-(L-Arginino)succinate => L-Arginine + Fumarate. N-(L-Arginino)succinate <=> Fumarate + L-Arginine (R01086, EC 4.3.2.1). Catalysed by argininosuccinate lyase: argH (KI610_17500).

Reaction sequence 15:
(1) L-Serine => O-Acetyl-L-serine. L-Serine + Acetyl-CoA <=> O-Acetyl-L-serine + CoA (R00586, EC 2.3.1.30). Catalysed by serine O-acetyltransferase: KI610_06010, cysE (KI610_08665), cysE (KI610_11220).
(2) O-Acetyl-L-serine + Hydrogen sulfide => L-Cysteine. O-Acetyl-L-serine + Hydrogen sulfide <=> L-Cysteine + Acetate (R00897, EC 2.5.1.47). Catalysed by cysteine synthase: cysK (KI610_06005), cysK (KI610_19510).

Reaction sequence 16 (genes listed for only part of it):
(1) L-Aspartate => 4-Phospho-L-aspartate. Reaction R00480 (KI610_10185), as in step 1 of reaction sequence 2.
(2) 4-Phospho-L-aspartate => L-Aspartate 4-semialdehyde. Reaction R02291 (asd), as in step 2 of reaction sequence 2.
(3) L-Aspartate 4-semialdehyde => L-Homoserine. Reaction R01773 (KI610_10875), as in step 3 of reaction sequence 7. Alternatively: Reaction R01775 (KI610_10875), as in step 3 of reaction sequence 7.
(4) L-Homoserine => O-Succinyl-L-homoserine. Succinyl-CoA + L-Homoserine <=> CoA + O-Succinyl-L-homoserine (R01777, EC 2.3.1.46). Catalysed by homoserine O-acetyltransferase/O-succinyltransferase: KI610_00710.
(5) O-Succinyl-L-homoserine => L-Cystathionine. Reaction R03260. No gene is listed for this step.
(6) From the product of step 3: L-Homoserine => O-Phospho-L-homoserine. Reaction R01771 (thrH, KI610_00885), as in step 4 of reaction sequence 7.
(7) O-Phospho-L-homoserine => L-Cystathionine. Reaction R13363. No gene is listed for this step.
(8) L-Cystathionine => L-Homocysteine. L-Cystathionine + H2O <=> L-Homocysteine + Ammonia + Pyruvate (R01286, EC 4.4.1.13). Catalysed by cysteine-S-conjugate beta-lyase: KI610_19515.
(9) L-Homocysteine => L-Methionine. 5-Methyltetrahydrofolate + L-Homocysteine <=> Tetrahydrofolate + L-Methionine (R00946, EC 2.1.1.13). Catalysed by 5-methyltetrahydrofolate--homocysteine methyltransferase: metH (KI610_00225).

Reaction sequence 17 (genes listed for only part of it):
(1) Pyruvate => (R)-2-Methylmalate. Reaction R07399. No gene is listed for this step.
(2) (R)-2-Methylmalate => 2-Methylmaleate. (R)-2-Methylmalate <=> 2-Methylmaleate + H2O (R03896, EC 4.2.1.35). Catalysed by 3-isopropylmalate/(R)-2-methylmalate dehydratase large subunit: leuC (KI610_04605); 3-isopropylmalate/(R)-2-methylmalate dehydratase small subunit: leuD (KI610_04615).
(3) 2-Methylmaleate => D-erythro-3-Methylmalate. 2-Methylmaleate + H2O <=> D-erythro-3-Methylmalate (R03898, EC 4.2.1.35). Catalysed by 3-isopropylmalate/(R)-2-methylmalate dehydratase large subunit: leuC; 3-isopropylmalate/(R)-2-methylmalate dehydratase small subunit: leuD.
(4) D-erythro-3-Methylmalate => 2-Oxobutanoate. 2-Oxobutanoate + CO2 + NADH + H+ <=> D-erythro-3-Methylmalate + NAD+ (R00994, EC 1.1.1.85). Catalysed by 3-isopropylmalate dehydrogenase: leuB (KI610_04620).

Reaction sequence 18 (genes listed for only part of it):
(1) 3-Phospho-D-glycerate <=> 3-Phosphonooxypyruvate. Reaction R01513. No gene is listed for this step.
(2) 3-Phosphonooxypyruvate <=> O-Phospho-L-serine. O-Phospho-L-serine + 2-Oxoglutarate <=> 3-Phosphonooxypyruvate + L-Glutamate (R04173, EC 2.6.1.52). Catalysed by phosphoserine aminotransferase: serC (KI610_16000).
(3) O-Phospho-L-serine => L-Serine. O-Phospho-L-serine + H2O <=> L-Serine + Orthophosphate (R00582, EC 3.1.3.3). Catalysed by phosphoserine phosphatase: serB (KI610_11295); phosphoserine / homoserine phosphotransferase: thrH.

Reaction sequence 19 (genes listed for only part of it):
(1) D-Ribulose 5-phosphate + Formaldehyde <=> D-arabino-Hex-3-ulose 6-phosphate. Reaction R05338. No gene is listed for this step.
(2) D-arabino-Hex-3-ulose 6-phosphate <=> D-Fructose 6-phosphate. Reaction R05339. No gene is listed for this step.
(3) D-Fructose 6-phosphate <=> D-Fructose 1,6-bisphosphate. ATP + D-Fructose 6-phosphate <=> ADP + D-Fructose 1,6-bisphosphate (R00756, EC 2.7.1.11). Catalysed by ATP-dependent phosphofructokinase / diphosphate-dependent phosphofructokinase: KI610_06940.
(4) D-Fructose 1,6-bisphosphate <=> D-Glyceraldehyde 3-phosphate. D-Fructose 1,6-bisphosphate <=> Glycerone phosphate + D-Glyceraldehyde 3-phosphate (R01068, EC 4.1.2.13). Catalysed by fructose-bisphosphate aldolase, class II: fba (KI610_02415), fba (KI610_02445).

Further reactions:
  L-Threonine => 2-Oxobutanoate. L-Threonine <=> 2-Oxobutanoate + Ammonia (R00996, EC 4.3.1.19). Catalysed by threonine dehydratase: ilvA (KI610_19485).
  L-Methionine => S-Adenosyl-L-methionine. Orthophosphate + Diphosphate + S-Adenosyl-L-methionine <=> ATP + L-Methionine + H2O (R00177, EC 2.5.1.6). Catalysed by S-adenosylmethionine synthetase: metK (KI610_01010).
  L-Arginine => L-Ornithine + Urea. L-Arginine + H2O <=> L-Ornithine + Urea (R00551, EC 3.5.3.1). Catalysed by arginase: KI610_10305.
  Prephenate => L-Arogenate. Oxaloacetate + L-Arogenate <=> L-Aspartate + Prephenate (R01731, EC 2.6.1.57). Catalysed by aromatic-amino-acid transaminase: KI610_11500.
  L-Arogenate => L-Phenylalanine. L-Arogenate <=> L-Phenylalanine + H2O + CO2 (R00691, EC 4.2.1.51). Catalysed by chorismate mutase / prephenate dehydratase: pheA.
  D-Ribose 5-phosphate => 5-Phospho-alpha-D-ribose 1-diphosphate. ATP + D-Ribose 5-phosphate <=> AMP + 5-Phospho-alpha-D-ribose 1-diphosphate (R01049, EC 2.7.6.1). Catalysed by ribose-phosphate pyrophosphokinase: KI610_17730.
  Pyruvate => Oxaloacetate. ATP + Pyruvate + HCO3- <=> ADP + Orthophosphate + Oxaloacetate (R00344, EC 6.4.1.1). Catalysed by pyruvate carboxylase: KI610_13130, KI610_13770.
  3-Methyl-2-oxobutanoic acid => alpha-Isopropylmalate. alpha-Isopropylmalate + CoA <=> Acetyl-CoA + 3-Methyl-2-oxobutanoic acid + H2O (R01213, EC 2.3.3.13). Catalysed by 2-isopropylmalate synthase: KI610_07705, leuA (KI610_17185).
  alpha-Isopropylmalate => (2R,3S)-3-Isopropylmalate. (2R,3S)-3-Isopropylmalate <=> alpha-Isopropylmalate (R10170, EC 4.2.1.33). Catalysed by 3-isopropylmalate/(R)-2-methylmalate dehydratase large subunit: leuC; 3-isopropylmalate/(R)-2-methylmalate dehydratase small subunit: leuD.
  (2R,3S)-3-Isopropylmalate => 4-Methyl-2-oxopentanoate. (2R,3S)-3-Isopropylmalate + NAD+ <=> 4-Methyl-2-oxopentanoate + CO2 + NADH + H+ (R10052, EC 1.1.1.85). Catalysed by 3-isopropylmalate dehydrogenase: leuB.
  L-Aspartate => L-Asparagine. ATP + L-Aspartate + L-Glutamine + H2O <=> AMP + Diphosphate + L-Asparagine + L-Glutamate (R00578, EC 6.3.5.4). Catalysed by asparagine synthase (glutamine-hydrolysing): KI610_10660, KI610_10765.
  L-Glutamate => L-Glutamine. ATP + L-Glutamate + Ammonia <=> ADP + Orthophosphate + L-Glutamine (R00253, EC 6.3.1.2). Catalysed by glutamine synthetase: glnA (KI610_17980).
  L-Glutamine => L-Glutamate. 2 L-Glutamate + NADP+ <=> L-Glutamine + 2-Oxoglutarate + NADPH + H+ (R00114, EC 1.4.1.13). Catalysed by glutamate synthase (NADPH) large chain: gltB (KI610_01160); glutamate synthase (NADPH) small chain: KI610_01165.
  Glycine <=> L-Serine. 5,10-Methylenetetrahydrofolate + Glycine + H2O <=> Tetrahydrofolate + L-Serine (R00945, EC 2.1.2.1). Catalysed by glycine hydroxymethyltransferase: KI610_16730.
  L-Serine => Pyruvate. L-Serine <=> Pyruvate + Ammonia (R00220, EC 4.3.1.19). Catalysed by threonine dehydratase: ilvA.
  2-Oxoglutarate <=> L-Glutamate. L-Alanine + 2-Oxoglutarate <=> Pyruvate + L-Glutamate (R00258, EC 2.6.1.2). Catalysed by alanine-synthesizing transaminase: KI610_10870.
  (S)-1-Pyrroline-5-carboxylate => L-Proline. L-Proline + NAD+ <=> (S)-1-Pyrroline-5-carboxylate + NADH + H+ (R01248, EC 1.5.1.2). Catalysed by pyrroline-5-carboxylate reductase: KI610_18260.
  O-Phospho-L-serine => L-Cysteine. O-Phospho-L-serine + Hydrogen sulfide <=> L-Cysteine + Orthophosphate (R07274, EC 2.5.1.47). Catalysed by cysteine synthase: cysK.
  O-Acetyl-L-serine => S-Sulfo-L-cysteine. O-Acetyl-L-serine + Thiosulfate <=> S-Sulfo-L-cysteine + Acetate (R03132, EC 2.5.1.144). Catalysed by S-sulfo-L-cysteine synthase (O-acetyl-L-serine-dependent): cysM (KI610_15850).
  L-Histidinol => L-Histidine. L-Histidinol + 2 NAD+ + H2O <=> L-Histidine + 2 NADH + 2 H+ (R01158, EC 1.1.1.23). Catalysed by histidinol dehydrogenase: hisD.
  L-Leucine <=> 4-Methyl-2-oxopentanoate. L-Leucine + 2-Oxoglutarate <=> 4-Methyl-2-oxopentanoate + L-Glutamate (R01090, EC 2.6.1.42). Catalysed by branched-chain amino acid aminotransferase: KI610_06545.

The pathway described above: Biosynthesis of amino acids - Ferribacterium limneticum
KEGG pathway fle01230
Class: Pathway map

This map presents a modular architecture of the biosynthesis pathways of twenty amino acids, which may be viewed as consisting of the core part and its extensions. The core part is the KEGG module for conversion of three-carbon compounds from glyceraldehyde-3P to pyruvate, together with the pathways around serine and glycine. This KEGG module is the most conserved one in the KEGG MODULE database and is found in almost all the completely sequenced genomes. The extensions are the pathways containing the reaction modules RM001, RM033, RM032, and RM002 for biosynthesis of branched-chain amino acids (left) and basic amino acids (bottom), and the pathways for biosynthesis of histidine and aromatic amino acids (top right). It is interesting to note that the so-called essential amino acids that cannot be synthesized in human and other organisms generally appear in these extensions. Furthermore, the bottom extension of basic amino acids appears to be most divergent containing multiple pathways for lysine biosynthesis and multiple gene sets for arginine biosynthesis.

Modules complete in this genome:
  Valine/isoleucine biosynthesis, pyruvate => valine / 2-oxobutanoate => isoleucine (M00019)
  Cysteine biosynthesis, serine => cysteine (M00021)
  Shikimate pathway, phosphoenolpyruvate + erythrose-4P => chorismate (M00022)
  Tryptophan biosynthesis, chorismate => tryptophan (M00023)
  Phenylalanine biosynthesis, chorismate => phenylpyruvate => phenylalanine (M00024)
  Tyrosine biosynthesis, chorismate => HPP => tyrosine (M00025)
  Histidine biosynthesis, PRPP => histidine (M00026)
  Ornithine biosynthesis, glutamate => ornithine (M00028)
  Citrate cycle, first carbon oxidation, oxaloacetate => 2-oxoglutarate (M00010)
  Glycolysis, core module involving three-carbon compounds (M00002)
  PRPP biosynthesis, ribose-5P => PRPP (M00005)
  Pentose phosphate pathway, non-oxidative phase, fructose-6P => ribose-5P (M00007)
  Proline biosynthesis, glutamate => proline (M00015)
  Lysine biosynthesis, succinyl-DAP pathway, aspartate => lysine (M00016)
  Threonine biosynthesis, aspartate => homoserine => threonine (M00018)
  Isoleucine biosynthesis, threonine => 2-oxobutanoate => isoleucine (M00570)
  Leucine biosynthesis, 2-oxoisovalerate => 2-oxoisocaproate (M00432)
  Arginine biosynthesis, ornithine => arginine (M00844)
